One subsystem of 1261068.4 (emmamglass/bacterialvaginosis_interactions), a genome-scale metabolic model of Gardnerella vaginalis JCP8151B: 3 reactions and 5 genes.
The model file names no subsystems; reactions are grouped by the subsystem or pathway that their identifiers have in BiGG, VMH, KEGG or MetaCyc, so a group may be only a fragment of its pathway.
Identifiers like pacd:EGX94_09825 are KEGG genes, often of other species, which seem to stand in for this genome's matching genes.

- meso-2,6-Diaminopimelate + ATP + UDP-N-acetylmuramoyl-L-alanyl-D-glutamate → UDP-N-acetylmuramoyl-L-alanyl-D-gamma-glutamyl-meso-2-6-diaminopimelate + ADP + Phosphate + H+ in the cytosol. Udp-N-Acetylmuramoyl-L-Alanyl-D-Glutamate:(L)-Meso-2,6-Diaminoheptanedioate Gamma-Ligase (Adp-Forming) (EC 6.3.2.13), encoded by pacd:EGX94_09825 or blo:BL1356.
- Ala-Ala + UDP-N-acetylmuramoyl-L-alanyl-D-gamma-glutamyl-meso-2-6-diaminopimelate + ATP ⇌ UDP-N-acetylmuramoyl-L-alanyl-D-glutamyl-6-carboxy-L-lysyl-D-alanyl- D-alanine + ADP + Phosphate + H+ in the cytosol. UDP-N-acetylmuramoyl-L-alanyl-D-glutamyl-meso-2,6-diaminopimeloyl-D-alanyl-D-alanine synthetase (EC 6.3.2.10, 6.3.2.15), encoded by slac:SKTS_14590 or gvh:HMPREF9231_1087.
- N-Succinyl-L-2,6-diaminopimelate + H2O ⇌ Succinate + LL-2,6-Diaminopimelate in the cytosol. N-Succinyl-LL-2,6-diaminoheptanedioate amidohydrolase (EC 3.5.1.18), encoded by sgo:SGO_0459.

Subsystem: Lysine biosynthesis